Murein Recycling in Prevotella maculosa DSM 19339 JCM 15638
Subsystem of EMBL GEMs Prevotella maculosa DSM 19339 JCM 15638, a genome-scale metabolic model of Prevotella maculosa DSM 19339 JCM 15638. It holds 13 reactions and 11 genes.
The model file names no subsystems; reactions are grouped by the subsystem or pathway that their identifiers have in BiGG, VMH, KEGG or MetaCyc, so a group may be only a fragment of its pathway.

1. D-alanine-D-alanine dipeptidase, EC 3.4.13.22
   D-Alanyl-D-alanine + H2O → 2 D-Alanine  (cytosol)
   Genes: WP_051082186.1

2. L-alanyl-gamma-L-glutamate peptidase, EC 3.4.13.18
   L-alanine-L-glutamate + H2O → L-Alanine + L-Glutamate  (cytosol)
   Genes: WP_025830177.1

3. Murein D,D-endopeptidase (murein5px4p) (periplasm)
   H2O + Two disacharide linked murein units, pentapeptide crosslinked tetrapeptide (A2pm->D-ala) (middle of chain) → Two linked disacharide pentapeptide and tetrapeptide murein units (uncrosslinked, middle of chain)  (periplasm)
   Genes: WP_026356184.1

4. Murein D,D-endopeptidase (murein4px4px4p) (periplasm)
   H2O + Three disacharide linked murein units (tetrapeptide crosslinked tetrapeptide (A2pm->D-ala) & tetrapeptide corsslinked tetrapeptide (A2pm->D-ala)) (middle of chain) → Three disacharide linked murein units (tetrapeptide crosslinked tetrapeptide (A2pm->D-ala), one uncrosslinked tetrapaptide) (middle of chain)  (periplasm)
   Genes: WP_026356184.1

5. Murein lytic transglycosylase (murein4px4p4p) (periplasm)
   Three disacharide linked murein units (tetrapeptide crosslinked tetrapeptide (A2pm->D-ala), one uncrosslinked tetrapaptide) (middle of chain) → N-Acetyl-D-glucosamine(anhydrous)N-Acetylmuramyl-tetrapeptide + Two disacharide linked murein units, tetrapeptide corsslinked tetrapeptide (A2pm->D-ala) (middle of chain)  (periplasm)
   Genes: WP_019966848.1 or WP_019967453.1

6. N-Acetyl-D-glucosamine(anhydrous)N-Acetylmuramyl-tetrapeptide amidase (periplasm)
   N-Acetyl-D-glucosamine(anhydrous)N-Acetylmuramyl-tetrapeptide + H2O → L-alanine-D-glutamate-meso-2,6-diaminoheptanedioate-D-alanine + N-Acetyl-D-glucosamine(anhydrous)N-Acetylmuramic acid  (periplasm)
   Genes: WP_036873021.1

7. Murein D,D-endopeptidase (murein4px4p) (periplasm)
   H2O + Two disacharide linked murein units, tetrapeptide corsslinked tetrapeptide (A2pm->D-ala) (middle of chain) → Two linked disacharide tetrapeptide murein units (uncrosslinked, middle of chain)  (periplasm)
   Genes: WP_026356184.1

8. Murein lytic transglycosylase (murein4p4p) (periplasm)
   Two linked disacharide tetrapeptide murein units (uncrosslinked, middle of chain) → 2 N-Acetyl-D-glucosamine(anhydrous)N-Acetylmuramyl-tetrapeptide  (periplasm)
   Genes: WP_019966848.1 or WP_019967453.1

9. Murein L,D-endopeptidase (murein3px3p) (periplasm)
   H2O + Two disacharide linked murein units, tripeptide crosslinked tripeptide (A2pm->A2pm) (middle of chain) → Two linked disacharide tripeptide murein units (uncrosslinked, middle of chain)  (periplasm)
   Genes: WP_019967504.1 or WP_019967876.1 or WP_025829748.1 or WP_026356187.1 or WP_026356255.1

10. Murein lytic transglycosylase (murein3p3p) (periplasm)
   Two linked disacharide tripeptide murein units (uncrosslinked, middle of chain) → 2 N-Acetyl-D-glucosamine(anhydrous)N-Acetylmuramyl-tripeptide  (periplasm)
   Genes: WP_019966848.1 or WP_019967453.1

11. N-Acetyl-D-glucosamine(anhydrous)N-Acetylmuramyl-tripeptide amidase (periplasm)
   N-Acetyl-D-glucosamine(anhydrous)N-Acetylmuramyl-tripeptide + H2O → L-alanine-D-glutamate-meso-2,6-diaminoheptanedioate + N-Acetyl-D-glucosamine(anhydrous)N-Acetylmuramic acid  (periplasm)
   Genes: WP_036873021.1

12. Murein L,D-endopeptidase (murein5px3p) (periplasm)
   H2O + Two disacharide linked murein units, pentapeptide corsslinked tripeptide (A2pm->A2pm) (middle of chain) → Two linked disacharide pentapeptide and tripeptide murein units (uncrosslinked, middle of chain)  (periplasm)
   Genes: WP_019967504.1 or WP_019967876.1 or WP_025829748.1 or WP_026356187.1 or WP_026356255.1

13. Murein lytic transglycosylase (murein4p3p) (periplasm)
   Two linked disacharide tetrapeptide and tripeptide murein units (uncrosslinked, middle of chain) → N-Acetyl-D-glucosamine(anhydrous)N-Acetylmuramyl-tripeptide + N-Acetyl-D-glucosamine(anhydrous)N-Acetylmuramyl-tetrapeptide  (periplasm)
   Genes: WP_019966848.1 or WP_019967453.1

Genes: WP_036873021.1, WP_051082186.1, WP_025830177.1, WP_026356184.1, WP_019967504.1, WP_019967876.1, WP_025829748.1, WP_026356187.1, WP_026356255.1, WP_019966848.1, WP_019967453.1